Fluorobenzoate degradation in Escherichia coli O104 H4 str 11 02030
Subsystem of AGORA2 Escherichia coli O104 H4 str 11 02030, a genome-scale metabolic model of Escherichia coli O104 H4 str 11 02030, version 2.01. It holds 3 reactions and 1 gene.

- 3-Fluorocyclohexadiene-cis,cis-1,2-diol-1-carboxylate + NAD+ → 3-Fluorocatechol + CO2 + NADH in the cytosol. 3-fluorocyclohexadiene-cis,cis-1,2-diol-1-carboxylate:NAD+oxidoreductase (decarboxylating), encoded by WP_000347664.1.
- 4-Fluorocyclohexadiene-cis,cis-1,2-diol-1-carboxylate + NAD+ ⇌ 4-Fluorocatechol + CO2 + NADH in the cytosol. 4-fluorocyclohexadiene-cis,cis-1,2-diol-1-carboxylate:NAD+oxidoreductase (decarboxylating), encoded by WP_000347664.1.
- 5-Fluorocyclohexadiene-cis,cis-1,2-diol-1-carboxylate + NAD+ ⇌ 4-Fluorocatechol + CO2 + NADH in the cytosol. 5-Fluorocyclohexadiene-cis,cis-1,2-diol-1-carboxylate:NAD+oxidoreductase (decarboxylating), encoded by WP_000347664.1.